Lipid Metabolism in an organism or community that the file does not name
Subsystem of NP_bin_53_pep (JianfengLiu1/Biohydrogen_GEMs_iMeta), a genome-scale metabolic model of an organism or community that the file does not name. It holds 4 reactions and 2 genes.
The model file names no subsystems; reactions are grouped by the subsystem or pathway that their identifiers have in BiGG, VMH, KEGG or MetaCyc, so a group may be only a fragment of its pathway.

1. Glycerate kinase (GLYCK_1)
   ATP + (R)-Glycerate → 3-Phospho-D-glycerate + ADP + H+  (cytosol)

2. Glycerophosphodiester phosphodiesterase (Glycerophosphoglycerol) (GPDDA4_1)
   Glycerophosphoglycerol [extracellular space] + H2O [cytosol] → Glycerol 3-phosphate [cytosol] + Glycerol [cytosol] + H+ [cytosol]

3. Glycerol kinase (reversible) (GLYK1)
   ATP + Glycerol → ADP + Glycerol 3-phosphate + H+  (cytosol)
   Genes: NP_bin_53_GM000784

4. NAD diphosphatase, peroxisomal (NADDPp_1)
   H2O + NAD+ ⇌ AMP + NMN + 2 H+  (cytosol)
   Genes: NP_bin_53_GM001595

Genes: NP_bin_53_GM000784, NP_bin_53_GM001595